Glycolysis/gluconeogenesis in Enterococcus faecalis B4259
Subsystem of AGORA2 Enterococcus faecalis B4259, a genome-scale metabolic model of Enterococcus faecalis B4259, version 2.01. It holds 30 reactions and 36 genes.

- H2O + Salicin 6-phosphate → 2-(Hydroxymethyl)phenol + D-Glucose 6-phosphate in the cytosol. 6-phospho-beta-glucosidase (EC 3.2.1.86), encoded by SQC_RS19580 or SQC_RS19670 or SQC_RS10215 or SQC_RS15435 or SQC_RS11140 or SQC_RS19575 or SQC_RS09390.
- D-Glucose 6-phosphate ⇌ beta-D-glucose 6-phosphate in the cytosol. alpha-D-Glucose 6-phosphate ketol-isomerase (EC 5.3.1.9), encoded by SQC_RS10240.
- beta-D-glucose 6-phosphate ⇌ D-Fructose 6-phosphate in the cytosol. beta-D-Glucose 6-phosphate ketol-isomerase (EC 5.3.1.9), encoded by SQC_RS10240.
- ATP + D-Fructose 6-phosphate → ADP + D-Fructose 1,6-bisphosphate + H+ in the cytosol. Phosphofructokinase (EC 2.7.1.11), encoded by 1157403.3.1111_22.peg.
- D-Fructose 1,6-bisphosphate ⇌ Dihydroxyacetone phosphate + Glyceraldehyde 3-phosphate in the cytosol. Fructose-Bisphosphate Aldolase (EC 4.1.2.13), encoded by 1157403.3.1229_5.peg.
- Dihydroxyacetone phosphate ⇌ Glyceraldehyde 3-phosphate in the cytosol. Triose-Phosphate Isomerase (EC 5.3.1.1), encoded by 1157403.3.1983_45.peg.
- Glyceraldehyde 3-phosphate + NAD+ + phosphate ⇌ 3-Phospho-D-glyceroyl phosphate + H+ + NADH in the cytosol. Glyceraldehyde-3-Phosphate Dehydrogenase (EC 1.2.1.12, 1.2.1.59), no gene assigned.
- 3-Phospho-D-glycerate + ATP ⇌ 3-Phospho-D-glyceroyl phosphate + ADP in the cytosol. Phosphoglycerate Kinase (EC 2.7.2.3), encoded by 1157403.3.1984_30.peg.
- D-Fructose 1,6-bisphosphate + H2O → D-Fructose 6-phosphate + phosphate in the cytosol. Fructose-Bisphosphatase (EC 3.1.3.11), encoded by 1157403.3.1552_9.peg.
- D-Glucose 6-phosphate ⇌ D-Fructose 6-phosphate in the cytosol. Glucose-6-Phosphate Isomerase (EC 5.3.1.9), encoded by 1157403.3.1469_27.peg or 1157403.3.1538_27.peg.
- beta D-Glucose 1-phosphate ⇌ beta-D-glucose 6-phosphate in the cytosol. phosphoglucomutase (EC 5.4.2.2), encoded by SQC_RS18530 or SQC_RS07920.
- D-Glucose 1-phosphate ⇌ D-Glucose 6-phosphate in the cytosol. Phosphoglucomutase (EC 5.4.2.2, 5.4.2.5, 5.4.2.8), no gene assigned.
- H2O + Salicin 6-phosphate → 2-(Hydroxymethyl)phenol + beta-D-glucose 6-phosphate in the cytosol. Salicin 6 phosphate glucohydrolase (EC 3.2.1.86), encoded by SQC_RS19670 or SQC_RS19580 or SQC_RS10215 or SQC_RS19575 or SQC_RS09390 or SQC_RS11140 or SQC_RS15435.
- Arbutin 6-phosphate + H2O → D-Glucose 6-phosphate + Hydroquinone in the cytosol. Arbutin 6-phosphate glucohydrolase (EC 3.2.1.86), encoded by SQC_RS09390 or SQC_RS19575 or SQC_RS11140 or SQC_RS15435 or SQC_RS19580 or SQC_RS19670 or SQC_RS10215.
- Arbutin 6-phosphate + H2O → beta-D-glucose 6-phosphate + Hydroquinone in the cytosol. Arbutin 6-phosphate glucohydrolase (EC 3.2.1.86), encoded by SQC_RS19580 or SQC_RS19670 or SQC_RS10215 or SQC_RS11140 or SQC_RS15435 or SQC_RS19575 or SQC_RS09390.
- Acetate + ATP + CoA → Acetyl-CoA + AMP + Diphosphate in the cytosol. Acetyl Coenzyme A Synthetase (EC 6.2.1.1), no gene assigned.
- S-Acetyldihydrolipoamide + CoA ⇌ Acetyl-CoA + dihydrolipoamide in the cytosol. pyruvate dehydrogenase (dihydrolipoamide) reversible (EC 2.3.1.12), encoded by SQC_RS09940.
- dihydrolipoamide + NAD+ → H+ + lipoamide + NADH in the cytosol. pyruvate dehydrogenase (dihydrolipoamide dehydrogenase) (EC 1.8.1.4), encoded by SQC_RS09945 or SQC_RS17240.
- Ethanol + NAD+ ⇌ Acetaldehyde + H+ + NADH in the cytosol. alcohol dehydrogenase (ethanol) (EC 1.1.1.1, 1.1.1.71), encoded by SQC_RS11275 or SQC_RS07645 or SQC_RS12170.
- 6-Phospho-beta-D-glucosyl-(1,4)-D-glucose + H2O → D-Glucose 6-phosphate + D-glucose in the cytosol. 6-phospho-beta-glucosidase (EC 3.2.1.86), encoded by SQC_RS19670 or SQC_RS19580 or SQC_RS10215 or SQC_RS15435 or SQC_RS11140 or SQC_RS19575 or SQC_RS09390.
- beta D-glucose ⇌ D-glucose in the cytosol. aldose 1-epimerase (glucose), reversible (EC 5.1.3.3), encoded by SQC_RS07915 or SQC_RS08535.
- ATP + D-glucose → ADP + D-Glucose 6-phosphate + H+ in the cytosol. Hexokinase (D-Glucose:ATP) (EC 2.7.1.1, 2.7.1.2), encoded by SQC_RS16310.
- D-Glycerate 2-phosphate ⇌ H2O + Phosphoenolpyruvate in the cytosol. Enolase (EC 4.2.1.11), encoded by 1157403.3.1982_3.peg.
- ADP + H+ + Phosphoenolpyruvate → ATP + Pyruvate in the cytosol. Pyruvate Kinase (EC 2.7.1.40), encoded by 1157403.3.1112_36.peg.
- L-lactate + NAD+ ⇌ H+ + NADH + Pyruvate in the cytosol. L-Lactate Dehydrogenase (EC 1.1.1.27), encoded by SQC_RS06430 or SQC_RS05225.
- ATP + phosphate + Pyruvate → AMP + H+ + Phosphoenolpyruvate + Diphosphate in the cytosol. Pyruvate,phosphate dikinase. (EC 2.7.9.1), encoded by SQC_RS08255.
- ATP + D-Fructose 1-phosphate → ADP + D-Fructose 1,6-bisphosphate + H+ in the cytosol. fructose-1-phosphate kinase (EC 2.7.1.56), encoded by (SQC_RS06810 or SQC_RS06690) and (SQC_RS06690 or SQC_RS12080).
- ATP + beta D-glucose → ADP + beta-D-glucose 6-phosphate + H+ in the cytosol. ATPD-glucose 6-phosphotransferase (EC 2.7.1.1), encoded by SQC_RS16310.
- ATP + D-Tagatose 6-phosphate → ADP + H+ + D-Tagatose 1,6-biphosphate in the cytosol. Phosphofructokinase (EC 2.7.1.11), encoded by ((SQC_RS12080 or SQC_RS06690) and (SQC_RS06810 or SQC_RS06690)) or SQC_RS08360.
- D-Glycerate 2-phosphate ⇌ 3-Phospho-D-glycerate in the cytosol. Phosphoglycerate Mutase (EC 5.4.2.1, 5.4.2.11, 5.4.2.12), encoded by 1157403.3.189_33.peg.